ecoli_k12_genome (kshitijtandon/fisabio-gapseq-workshop): 2-deoxy-D-ribose degradation I
Organism: an organism or community that the file does not name
3 reactions and 4 genes.

- deoxyribose-5-phosphate <=> Acetaldehyde + Glyceraldehyde3-phosphate in the cytosol. 2-deoxy-D-ribose-5-phosphate acetaldehyde-lyase (D-glyceraldehyde-3-phosphate-forming) (EC 4.1.2.4), encoded by NP_418798.1.
- NAD + CoA + Acetaldehyde <=> H+ + NADH + Acetyl-CoA in the cytosol. acetaldehyde:NAD+ oxidoreductase (CoA-acetylating) (EC 1.2.1.10), encoded by NP_414885.1 or NP_416950.1.
- NAD + CoA + Butanal <=> H+ + NADH + Butyryl-CoA in the cytosol. butanal:NAD+ oxidoreductase (CoA-acylating) (EC 1.2.1.57), encoded by NP_414885.1 or NP_415757.1 or NP_416950.1.

Genes: NP_414885.1, NP_416950.1, NP_418798.1, NP_415757.1